B_producta (DriesClose/Validation-PaRMMoSaHN): 1,4-dimethylbenzene degradation to 4-methylbenzoate
Organism: an organism or community that the file does not name
9 reactions and 4 genes.

- H2O + NAD + p-Hydroxybenzaldehyde <=> 2 H+ + NADH + 4-Hydroxybenzoate in the cytosol. 4-hydroxybenzaldehyde:NAD+ oxidoreductase (EC 1.2.1.64), encoded by OCPOBL_13455.
- H2O + NAD + Benzaldehyde <=> 2 H+ + NADH + Benzoate in the cytosol. Benzaldehyde:NAD+ oxidoreductase (EC 1.2.1.29), encoded by OCPOBL_13455.
- H+ + NADH + Cyclohexanone <=> NAD + Hexalin in the cytosol. cyclohexanol:NAD+ oxidoreductase (EC 1.1.1.245), encoded by OCPOBL_03325.
- NAD + 2-phenylethanol <=> H+ + NADH + alpha-Tolualdehyde in the cytosol. Phenylethylalcohol:NAD+ oxidoreductase (EC 1.1.1.1), encoded by OCPOBL_15640.
- NAD + Tyrosol <=> H+ + NADH + 4-Hydroxyphenylacetaldehyde in the cytosol. 4-Hydroxyphenylethanol:NAD+ oxidoreductase (EC 1.1.1.1), encoded by OCPOBL_15640.
- H2O + NADP + p-Tolualdehyde <=> 2 H+ + NADPH + Toluate in the cytosol. p-Methylbenzaldehyde:NADP+ oxidoreductase (EC 1.2.1.7), encoded by OCPOBL_10960 or OCPOBL_13455.
- H2O + NADP + o-Tolualdehyde <=> 2 H+ + NADPH + o-Toluate in the cytosol. rxn03934 (EC 1.2.1.7), encoded by OCPOBL_10960 or OCPOBL_13455.
- H2O + NADP + m-Tolualdehyde <=> 2 H+ + NADPH + m-toluate in the cytosol. rxn03935 (EC 1.2.1.7), encoded by OCPOBL_10960 or OCPOBL_13455.
- H2O + NAD + 3-Hydroxybenzaldehyde <=> 2 H+ + NADH + 3-Hydroxybenzoate in the cytosol. 3-hydroxybenzaldehyde:NAD+ oxidoreductase (EC 1.2.1.64), encoded by OCPOBL_13455.